B_wexlerae (DriesClose/Validation-PaRMMoSaHN): SO4ASSIM-PWY2
Organism: an organism or community that the file does not name
4 reactions and 2 genes.

reaction | equation | compartment | EC | gene rule | PMID
ATP:sulfate adenylyltransferase | ATP + Sulfate <-> PPi + APS | cytosol | 2.7.7.4 | KMAKEL_10800 and KMAKEL_10805 | -
ATP:adenylylsulfate 3'-phosphotransferase | ATP + APS -> H+ + ADP + 3-phosphoadenylylsulfate | cytosol | 2.7.1.25 | KMAKEL_10805 | -
ATP:selenate adenylyltransferase | ATP + Selenate -> PPi + H+ + Adenylylselenate | cytosol | 2.7.7.4 | KMAKEL_10800 and KMAKEL_10805 | -
ATP:adenylylsulfate 3'-phosphotransferase | ATP + Adenylylselenate -> H+ + ADP + 3'-Phosphoadenylylselenate | cytosol | 2.7.1.25 | KMAKEL_10805 | -

Genes: KMAKEL_10805, KMAKEL_10800